Alternate Carbon Metabolism in an organism or community that the file does not name
Subsystem of ModelinRefCondition_cbp_c (bgoli/cbmpy-dev), a genome-scale metabolic model of an organism or community that the file does not name. It holds 19 reactions.
The model file names no subsystems; reactions are grouped by the subsystem or pathway that their identifiers have in BiGG, VMH, KEGG or MetaCyc, so a group may be only a fragment of its pathway.

1. UDPglucose--hexose-1-phosphate uridylyltransferase (UGLT), EC 2.7.7.12
   alpha-D-Galactose 1-phosphate + UDPglucose ⇌ UDPgalactose + D-Glucose 1-phosphate  (cytosol)

2. phosphoglucomutase (PGMT), EC 5.4.2.2, 5.4.2.5, 5.4.2.8
   D-Glucose 1-phosphate ⇌ D-Glucose 6-phosphate  (cytosol)

3. UDPglucose 4-epimerase (UDPG4E), EC 5.1.3.2
   UDPglucose ⇌ UDPgalactose  (cytosol)

4. lacaldehyde reductase (S-propane-1,2-diol forming) (LCARS), EC 1.1.1.77
   H+ + NADH + L-Lactaldehyde ⇌ NAD+ + (S)-Propane-1,2-diol  (cytosol)

5. D-fructokinase // D-fructose(D-mannose)kinase // fructokinase // fructokinase (phosphorylating) (HEX7), EC 2.7.1.1, 2.7.1.4
   ATP + D-Fructose → ADP + H+ + D-Fructose 6-phosphate  (cytosol)

6. mannose-6-phosphate isomerase (MAN6PI), EC 5.3.1.8
   D-Mannose 6-phosphate ⇌ D-Fructose 6-phosphate  (cytosol)

7. phosphopentomutase (PPM), EC 5.4.2, 5.4.2.2, 5.4.2.7
   alpha-D-Ribose 1-phosphate ⇌ alpha-D-Ribose 5-phosphate  (cytosol)

8. Phosphoglycolate phosphatase (PGLYCP), EC 3.1.3.18
   H2O + 2-Phosphoglycolate → Phosphate + Glycolate  (cytosol)

9. phosphomannomutase (PMANM), EC 5.4.2.8
   D-Mannose 1-phosphate ⇌ D-Mannose 6-phosphate  (cytosol)

10. Deoxyribokinase (DRBK), EC 2.7.1.15
   ATP + Deoxyribose → ADP + H+ + 2-Deoxy-D-ribose 5-phosphate  (cytosol)

11. deoxyribose-phosphate aldolase (DRPA), EC 4.1.2.4
   2-Deoxy-D-ribose 5-phosphate → Acetaldehyde + Glyceraldehyde 3-phosphate  (cytosol)

12. alcohol dehydrogenase (glycerol) (ALCD19), EC 1.1.1.21, 1.1.1.72
   H+ + NADH + D-Glyceraldehyde ⇌ NAD+ + Glycerol  (cytosol)

13. Glycerol dehydrogenase (GLYCDx), EC 1.1.1.6
   NAD+ + Glycerol → H+ + NADH + Dihydroxyacetone  (cytosol)

14. glycerol kinase (GLYK), EC 2.7.1.30
   ATP + Glycerol → ADP + H+ + Glycerol 3-phosphate  (cytosol)

15. glycerol-3-phosphate dehydrogenase (NAD) (G3PD2), EC 1.1.1.94
   NAD+ + Glycerol 3-phosphate ⇌ H+ + NADH + Dihydroxyacetone phosphate  (cytosol)

16. Phosphofructokinase (2) (PFK_2), EC 2.7.1.11, 2.7.1.144, 2.7.1.56
   ATP + D-Tagatose 6-phosphate → ADP + H+ + D-Tagatose 1,6-biphosphate  (cytosol)

17. Cytidine hydrolase (CYTDH), EC 3.2.2.3, 3.2.2.8
   H2O + Cytidine → Cytosine + D-Ribose  (cytosol)

18. ribokinase (RBK), EC 2.7.1.15
   ATP + D-Ribose → ADP + H+ + alpha-D-Ribose 5-phosphate  (cytosol)

19. tartronate semialdehyde reductase (TRSARr), EC 1.1.1, 1.1.1.60
   H+ + NADH + 2-Hydroxy-3-oxopropanoate ⇌ NAD+ + (R)-Glycerate  (cytosol)